KBase model GCF_000265425.1: Lipopolysaccharide biosynthesis
Organism: Terriglobus roseus DSM 18391
18 reactions and 13 genes.
The model file names no subsystems; reactions are grouped by the subsystem or pathway that their identifiers have in BiGG, VMH, KEGG or MetaCyc, so a group may be only a fragment of its pathway.

1. phosphoenolpyruvate:D-arabinose-5-phosphate C-(1-carboxyvinyl)transferase (phosphate-hydrolysing, 2-carboxy-2-oxoethyl-forming) (rxn02331_c0), EC 2.5.1.55, 4.1.2.16
   H2O + Phosphoenolpyruvate + D-Arabinose5-phosphate -> Phosphate + 3-Deoxy-D-manno-octulosonate8-phosphate  (cytosol)
   Genes: TERRO_RS03810
   KEGG R03254

2. 3-Deoxy-D-manno-octulosonate-8-phosphate 8-phosphohydrolase (rxn02404_c0), EC 3.1.3.45
   H2O + 3-Deoxy-D-manno-octulosonate8-phosphate -> Phosphate + KDO  (cytosol)
   Genes: TERRO_RS01800
   KEGG R03350

3. CTP:3-deoxy-D-manno-octulosonate cytidylyltransferase (rxn02405_c0), EC 2.7.7.38
   CTP + KDO -> PPi + H+ + CMP-KDO  (cytosol)
   Genes: TERRO_RS18610
   KEGG R03351

4. CMP-3-deoxy-D-manno-oct-2-ulosonate:(KDO)-lipid IVA 3-deoxy-D-manno-oct-2-ulosonate transferase (rxn03439_c0), EC 2.4.99.13
   CMP-KDO + KDO-lipid IV(A) -> CMP + H+ + kdo2-lipid iva  (cytosol)
   KEGG R06285

5. Endotoxin Synthesis (lauroyl transferase) (rxn06865_c0), EC 2.3.1.-, 2.3.1.241
   kdo2-lipid iva + Dodecanoyl-ACP -> Lauroyl-KDO2-lipid IV(A) + ACP  (cytosol)
   Genes: TERRO_RS13475
   KEGG R05146

6. Endotoxin Synthesis (myristoyl transferase) (rxn06848_c0), EC 2.3.1.-
   Lauroyl-KDO2-lipid IV(A) + Myristoyl-ACP -> kdo2-lipid a + ACP  (cytosol)
   KEGG R05075

7. CMP-3-deoxy-D-manno-oct-2-ulosonate:lipid IVA 3-deoxy-D-manno-oct-2-ulosonate transferase (rxn03182_c0), EC 2.4.99.12
   CMP-KDO + Lipid IV(A) -> CMP + H+ + KDO-lipid IV(A)  (cytosol)
   KEGG R04658

8. (R)-3-Hydroxytetradecanoly-[acyl-carrier-protein]:UDP-N-acetyl-glucosamine 3-O-(3-hydroxytetradecanoyl)transferase (rxn06729_c0), EC 2.3.1.129
   UDP-N-acetylglucosamine + H+ + HMA -> UDP-3-O-(beta-hydroxymyristoyl)-N-acetylglucosamine + ACP  (cytosol)
   Genes: TERRO_RS20170
   KEGG R04567

9. UDP-3-O-[(3R)-3-hydroxymyristoyl]-N-acetylglucosamine amidohydrolase (rxn03146_c0), EC 3.5.1.108
   H2O + UDP-3-O-(beta-hydroxymyristoyl)-N-acetylglucosamine <-> Acetate + UDP-3-O-(beta-hydroxymyristoyl)-D-glucosamine  (cytosol)
   Genes: TERRO_RS00175
   KEGG R04587

10. (3R)-3-hydroxymyristoyl-[acyl-carrier protein]:UDP-3-O-[(3R)-3-hydroxymyristoyl]-alpha-D-glucosamine N-acetyltransferase (rxn06723_c0), EC 2.3.1.191
   UDP-3-O-(beta-hydroxymyristoyl)-D-glucosamine + HMA -> UDP-2,3-bis(3-hydroxytetradecanoyl)glucosamine + ACP  (cytosol)
   Genes: TERRO_RS13470 and TERRO_RS09430
   KEGG R04550

11. UDP-2,3-bis(3-hydroxytetradecanoyl)glucosamine:2,3-bis-(3-hydroxytetradecanoyl)-alpha-D-glucosaminyl-1-phosphate 2,3-bis(3-hydroxytetradecanoyl)-glucosaminyltransferase (rxn03159_c0), EC 2.4.1.182
   UDP-2,3-bis(3-hydroxytetradecanoyl)glucosamine + Lipid X <-> UDP + Lipid A disaccharide  (cytosol)
   Genes: TERRO_RS13130 and TERRO_RS11360
   KEGG R04606

12. ATP:2,3,2',3'-tetrakis(3-hydroxytetradecanoyl)-D-glucosaminyl-beta-D-1,6-glucosaminyl-alpha-phosphate 4-O'-phosphotransferase (rxn03181_c0), EC 2.7.1.130
   ATP + Lipid A disaccharide <-> ADP + H+ + Lipid IV(A)  (cytosol)
   Genes: TERRO_RS22450
   KEGG R04657

13. UDP-2,3-bis[(3R)-3-hydroxymyristoyl]-alpha-D-glucosamine 2,3-bis[(3R)-3-hydroxymyristoyl]-beta-D-glucosaminyl 1-phosphate phosphohydrolase (rxn03130_c0), EC 3.6.1.54
   H2O + UDP-2,3-bis(3-hydroxytetradecanoyl)glucosamine -> 2 H+ + UMP + Lipid X  (cytosol)
   KEGG R04549

14. D-glycero-beta-D-manno-heptose-7-phosphate aldose-ketose-isomerase (rxn03917_c0), EC 5.3.1.28
   Sedoheptulose7-phosphate -> D-Glycero-D-manno-heptose7-phosphate  (cytosol)
   KEGG R09768

15. ATP:D-glycero-beta-D-manno-heptose 7-phosphate 1-phosphotransferase (rxn03918_c0), EC 2.7.1.167
   ATP + D-Glycero-D-manno-heptose7-phosphate -> ADP + H+ + D-Glycero-D-manno-heptose1-7-bisphosphate  (cytosol)
   KEGG R05646

16. D-glycero-beta-D-manno-heptose 1,7-bisphosphate 7-phosphohydrolase (rxn03919_c0), EC 3.1.3.82
   H2O + D-Glycero-D-manno-heptose1-7-bisphosphate -> Phosphate + D-Glycero-D-manno-heptose1-phosphate  (cytosol)
   Genes: TERRO_RS03330
   KEGG R05647

17. ATP:D-glycero-beta-D-manno-heptose 1-phosphate adenylyltransferase (rxn03916_c0), EC 2.7.7.70
   ATP + D-Glycero-D-manno-heptose1-phosphate -> PPi + ADP-D-glycero-D-manno-heptose  (cytosol)
   KEGG R05644

18. ADP-D-glycero-D-manno-heptose 6-epimerase (rxn03511_c0), EC 5.1.3.20
   ADP-D-glycero-D-manno-heptose <-> ADP-L-glycero-D-manno-heptose  (cytosol)
   Genes: TERRO_RS06795
   KEGG R05176